Phosphonate and phosphinate metabolism in an organism or community that the file does not name
Subsystem of SRR9220337.asm1 (Gibbons-Lab/2021_microbiome_course_data), a genome-scale metabolic model of an organism or community that the file does not name. It holds 3 reactions and 1 gene.
The model file names no subsystems; reactions are grouped by the subsystem or pathway that their identifiers have in BiGG, VMH, KEGG or MetaCyc, so a group may be only a fragment of its pathway.

1. 2 aminoethylphosphonate pyruvate transaminase (AEPTA)
   2-Aminoethylphosphonate + Pyruvate <=> L-Alanine + Phosphonoacetaldehyde + H+  (cytosol)

2. Phosphonoaldehyde dehydrogenase   NADH (PALDO2)
   NADH + O2 + Phosphonoacetaldehyde <=> H2O + NAD+ + Phosphonoacetate  (cytosol)

3. Phosphonoacetate hydrolase (PHNACH)
   H2O + Phosphonoacetate => Acetate + Phosphate  (cytosol)
   Genes: k141_417_57